Nucleotide interconversion in Salmonella enterica subsp enterica serovar Typhi str BL196
Subsystem of AGORA2 Salmonella enterica subsp enterica serovar Typhi str BL196, a genome-scale metabolic model of Salmonella enterica subsp enterica serovar Typhi str BL196, version 2.01. It holds 84 reactions and 68 genes.

1. 2,3-Cyclic UMP 3-nucleotidohydrolase (23PDE2), EC 3.1.4.16
   2,3-cyclic UMP(1-) + H2O → 3-UMP(2-) + H+  (cytosol)
   Genes: STBL196_RS0107665 or WP_000589381.1
   MetaNetX MNXR34

2. 2,3-Cyclic CMP 3-nucleotidohydrolase (23PDE4), EC 3.1.4.16
   2,3-Cyclic CMP + H2O → 3-cmp + H+  (cytosol)
   Genes: WP_000589381.1 or STBL196_RS0107665
   MetaNetX MNXR35

3. 2,3-Cyclic AMP 3-nucleotidohydrolase (23PDE7), EC 3.1.4.16
   2,3-Cyclic AMP + H2O → 3-AMP(2-) + H+  (cytosol)
   Genes: STBL196_RS0107665 or WP_000589381.1
   MetaNetX MNXR36

4. 2,3-Cyclic GMP 3-nucleotidohydrolase (23PDE9), EC 3.1.4.16
   2,3-Cyclic GMP + H2O → 3-GMP + H+  (cytosol)
   Genes: STBL196_RS0107665 or WP_000589381.1
   MetaNetX MNXR37

5. Adenylate Kinase (ADK1), EC 2.7.4.3
   AMP + ATP ⇌ 2 ADP  (cytosol)
   Genes: 1156917.3.4214_17.peg
   Rhea 12976; KEGG R00127; MetaNetX MNXR95450

6. Adentylate Kinase (GTP) (ADK3), EC 2.7.4.10, 2.7.4.4
   AMP + GTP ⇌ ADP + GDP  (cytosol)
   Genes: 1156917.3.4214_17.peg
   MetaNetX MNXR95452

7. Adenylate Cyclase (ADNCYC), EC 4.6.1.1
   ATP → 3,5-cyclic AMP(1-) + Diphosphate  (cytosol)
   Genes: (WP_000281718.1 or STBL196_RS0100590 or STBL196_RS0103010) or (STBL196_RS0100590 or WP_000281718.1 or STBL196_RS0103010)
   Rhea 15392; KEGG R00089; MetaNetX MNXR95444

8. 3, 5-Cyclic-Nucleotide Phosphodiesterase (PDE1), EC 3.1.4.17, 3.1.4.53
   3,5-cyclic AMP(1-) + H2O → AMP + H+  (cytosol)
   Genes: STBL196_RS0120015
   Rhea 25280; KEGG R00191; MetaNetX MNXR95886

9. ADPribose Diphosphatase (ADPRDP), EC 3.6.1.13
   ADPribose + H2O → AMP + 2 H+ + alpha-D-Ribose 5-phosphate  (cytosol)
   Genes: STBL196_RS0120025
   MetaNetX MNXR95480

10. AMP nucleosidase (AMPN), EC 3.2.2.4
   AMP + H2O → Adenine + alpha-D-Ribose 5-phosphate  (cytosol)
   Genes: WP_000428186.1 or STBL196_RS0120875
   MetaNetX MNXR68363

11. Purine-Nucleoside Phosphorylase (Adenosine) (PUNP1), EC 2.4.2.1
   Adenosine + phosphate ⇌ Adenine + alpha-D-Ribose 1-phosphate  (cytosol)
   Genes: STBL196_RS0103745 or STBL196_RS0119170 or (WP_000224864.1 or WP_001119752.1)
   Rhea 27645; KEGG R01561; MetaNetX MNXR103343

12. Purine-Nucleoside Phosphorylase (Xanthosine) (PUNP7), EC 2.4.2.-, 2.4.2.1
   phosphate + xanthosine ⇌ alpha-D-Ribose 1-phosphate + Xanthine  (cytosol)
   Genes: STBL196_RS0103745 or STBL196_RS0119170 or (WP_001119752.1 or WP_000224864.1)
   Rhea 27641; KEGG R02297; MetaNetX MNXR103349

13. Ap4A hydrolase (AP4AH), EC 3.6.1.41
   P(1),P(4)-bis(5-adenosyl) tetraphosphate(4-) + H2O → 2 ADP + 2 H+  (cytosol)
   Genes: STBL196_RS0117170
   MetaNetX MNXR734

14. 3, 5-Bisphosphate Nucleotidase (BPNT), EC 3.1.3.7, 3.1.3.97
   H2O + adenosine 3,5-bismonophosphate(4-) → AMP + phosphate  (cytosol)
   Genes: STBL196_RS0107660
   Rhea 10043; KEGG R00188; MetaNetX MNXR96321

15. 3,5-Cyclic-nucleotide 5-nucleotidohydrolase (CNNH)
   3,5-Cyclic nucleotide + H2O ⇌ Nucleoside 5-phosphate  (cytosol)
   Genes: STBL196_RS0120015

16. ATPcytidine 5-Phosphotransferase (CYTDK1), EC 2.7.1.213, 2.7.1.48
   ATP + Cytidine → ADP + CMP + H+  (cytosol)
   Genes: STBL196_RS0115075 or WP_000132082.1 or (WP_001763972.1 or STBL196_RS0102300)
   Rhea 24677; KEGG R00513; MetaNetX MNXR97041

17. cytidine kinase (GTP) (CYTDK2), EC 2.7.1.213, 2.7.1.48
   Cytidine + GTP → CMP + GDP + H+  (cytosol)
   Genes: STBL196_RS0115075 or WP_000132082.1 or (WP_001763972.1 or STBL196_RS0102300)
   Rhea 28165; KEGG R00517; MetaNetX MNXR97042

18. Cytidylate Kinase (CMP) (CYTK1), EC 2.7.4.14, 2.7.4.25
   ATP + CMP ⇌ ADP + CDP  (cytosol)
   Genes: WP_000125007.1 or STBL196_RS0113185
   Rhea 11603; KEGG R00512; MetaNetX MNXR97047

19. adenylate kinase (CTP) (ADK5)
   AMP + CTP ⇌ ADP + CDP  (cytosol)
   Genes: 1156917.3.4214_17.peg

20. Nucleoside-Diphosphate Kinase (ATP:CDP) (NDPK3), EC 2.7.4.6
   ATP + CDP ⇌ ADP + CTP  (cytosol)
   Genes: STBL196_RS0105330 or WP_000963846.1
   Rhea 25240; KEGG R00570; MetaNetX MNXR101936

21. dCTP deaminase (DCTPD2), EC 3.5.4.13
   CTP + H2O + H+ → Ammonium + UTP  (cytosol)
   Genes: WP_001234783.1 or STBL196_RS0115080
   MetaNetX MNXR82167

22. CTP Synthase (NH3) (CTPS1), EC 6.3.4.2
   ATP + Ammonium + UTP → ADP + CTP + 2 H+ + phosphate  (cytosol)
   Genes: STBL196_RS0102465 or (WP_000207645.1 or STBL196_RS0108290)
   Rhea 16600; KEGG R00571; MetaNetX MNXR96944

23. ribonucleoside-triphosphate reductase (CTP) (RNTR3), EC 1.17.4.2
   CTP + Reduced thioredoxin → dCTP + H2O + Oxidized thioredoxin  (cytosol)
   Genes: STBL196_RS0100530
   KEGG R02022; MetaNetX MNXR104076

24. adenylate kinase (dCTP) (ADK8)
   AMP + dCTP ⇌ ADP + dCDP  (cytosol)
   Genes: 1156917.3.4214_17.peg

25. Cytidylate Kinase (dCMP) (CYTK2), EC 2.7.4.13, 2.7.4.14, 2.7.4.25
   ATP + dCMP ⇌ ADP + dCDP  (cytosol)
   Genes: STBL196_RS0113185 or WP_000125007.1
   Rhea 25097; KEGG R01665; MetaNetX MNXR97053

26. Nucleoside-Diphosphate Kinase (ATP:dCDP) (NDPK7), EC 2.7.4.6
   ATP + dCDP ⇌ ADP + dCTP  (cytosol)
   Genes: STBL196_RS0105330 or WP_000963846.1
   Rhea 27681; KEGG R02326; MetaNetX MNXR101939

27. dCTP deaminase (DCTPD), EC 3.5.4.13
   dCTP + H2O + H+ → dUTP + Ammonium  (cytosol)
   Genes: WP_001234783.1 or STBL196_RS0115080
   Rhea 22683; KEGG R02325; MetaNetX MNXR97201

28. adenylate kinase (dUTP) (ADK11)
   AMP + dUTP ⇌ ADP + dUDP  (cytosol)
   Genes: 1156917.3.4214_17.peg

29. Nucleoside-Diphosphate Kinase (ATP:dUDP) (NDPK6), EC 2.7.4.6
   ATP + dUDP ⇌ ADP + dUTP  (cytosol)
   Genes: STBL196_RS0105330 or WP_000963846.1
   Rhea 28585; KEGG R02331; MetaNetX MNXR101938

30. ATP:dUMP Phosphotransferase (URIDK3), EC 3.2.1.18
   ATP + dUMP ⇌ ADP + dUDP  (cytosol)
   Genes: STBL196_RS0101915 or WP_000046966.1
   MetaNetX MNXR70065

31. UTPcytidine 5-phosphotransferase (CYTDK4), EC 2.7.1.48
   Cytidine + UTP → CMP + H+ + UDP  (cytosol)
   Genes: STBL196_RS0115075 or WP_000132082.1 or (STBL196_RS0102300 or WP_001763972.1)
   MetaNetX MNXR73672

32. Nucleoside-Diphosphate Kinase (ATP:UDP) (NDPK2), EC 2.7.4.6
   ATP + UDP ⇌ ADP + UTP  (cytosol)
   Genes: 1156917.3.1087_16.peg
   Rhea 25101; KEGG R00156; MetaNetX MNXR101935

33. ribonucleoside-triphosphate reductase (UTP) (RNTR4), EC 1.17.4.2
   Reduced thioredoxin + UTP → dUTP + H2O + Oxidized thioredoxin  (cytosol)
   Genes: STBL196_RS0100530
   KEGG R02023; MetaNetX MNXR104079

34. Uridine triphosphate:AMP phosphotransferase (UTPATPT), EC 2.7.4.10
   AMP + UTP ⇌ ADP + UDP  (cytosol)
   Genes: 1156917.3.4214_17.peg
   MetaNetX MNXR73615

35. Ribonucleoside-Diphosphate Reductase (CDP) (RNDR3), EC 1.17.4.1
   CDP + Reduced thioredoxin → dCDP + H2O + Oxidized thioredoxin  (cytosol)
   Genes: STBL196_RS0121205 or (STBL196_RS0122035 and STBL196_RS0122030 and STBL196_RS0122040) or STBL196_RS0121200
   KEGG R02024; MetaNetX MNXR104064

36. Deoxyguanylate Kinase (dGMP:ATP) (DGK1), EC 2.7.4.12, 2.7.4.13, 2.7.4.8
   ATP + dGMP ⇌ ADP + dGDP  (cytosol)
   Genes: (WP_000046966.1 or STBL196_RS0101915) or (WP_000046966.1 or STBL196_RS0101915)
   Rhea 12700; KEGG R02090; MetaNetX MNXR97320

37. adenylate kinase (dGTP) (ADK9)
   AMP + dGTP ⇌ ADP + dGDP  (cytosol)
   Genes: 1156917.3.4214_17.peg

38. Nucleoside-Diphosphate Kinase (ATP:dGDP) (NDPK5), EC 2.7.4.6
   ATP + dGDP ⇌ ADP + dGTP  (cytosol)
   Genes: STBL196_RS0105330 or WP_000963846.1
   Rhea 27693; KEGG R01857; MetaNetX MNXR96118

39. Nucleoside triphosphate tripolyhydrolase (NTPTP1), EC 3.1.5.1
   dGTP + H2O → Deoxyguanosine + triphosphate(5-)  (cytosol)
   Genes: WP_000146450.1
   MetaNetX MNXR69563

40. adenylate kinase (Inorganic triphosphate) (ADK2), EC 2.7.4.3
   AMP + triphosphate(5-) ⇌ ADP + Diphosphate  (cytosol)
   Genes: STBL196_RS0121065 or WP_001220237.1
   MetaNetX MNXR480

41. Deoxyuridine Kinase (ATP:Deoxyuridine) (DURIK1), EC 2.7.1.145, 2.7.1.21
   ATP + Deoxyuridine → ADP + dUMP + H+  (cytosol)
   Genes: (STBL196_RS0123460 or WP_000068097.1) or WP_001173663.1
   Rhea 28209; KEGG R02099; MetaNetX MNXR97817

42. Thymidylate Synthase (TMDS), EC 2.1.1.45
   dUMP + 5,10-Methylenetetrahydrofolate → 7,8-Dihydrofolate + dTMP  (cytosol)
   Genes: 1156917.3.3612_20.peg
   KEGG R02101; MetaNetX MNXR104889

43. DTMP Kinase (DTMPK), EC 2.7.4.12, 2.7.4.13, 2.7.4.9
   ATP + dTMP → ADP + dTDP  (cytosol)
   Genes: WP_000535399.1 or STBL196_RS0114930
   Rhea 13520; KEGG R02094; MetaNetX MNXR97804

44. adenylate kinase (dTTP) (ADK10)
   AMP + dTTP ⇌ ADP + dTDP  (cytosol)
   Genes: 1156917.3.4214_17.peg

45. Nucleoside-Diphosphate Kinase (ATP:dTDP) (NDPK4), EC 2.7.4.6
   ATP + dTDP ⇌ ADP + dTTP  (cytosol)
   Genes: STBL196_RS0105330 or WP_000963846.1
   Rhea 27685; KEGG R02093; MetaNetX MNXR101937

46. Deoxyuridine Phosphorylase (DURIPP), EC 2.4.2.1, 2.4.2.2, 2.4.2.3, 2.4.2.4
   Deoxyuridine + phosphate ⇌ 2-Deoxy-D-ribose 1-phosphate + uracil  (cytosol)
   Genes: STBL196_RS0103745 or (WP_001119752.1 or WP_000224864.1)
   Rhea 22827; KEGG R02484; MetaNetX MNXR97818

47. guanosine-5-triphosphate,3-diphosphate diphosphatase (GTPDPDP), EC 3.6.1.40
   Guanosine 3-diphosphate 5-triphosphate + H2O → H+ + phosphate + Guanosine 3,5-bis(diphosphate)  (cytosol)
   Genes: WP_001089447.1 or STBL196_RS0122380
   MetaNetX MNXR69191

48. guanosine-3,5-bis(diphosphate) 3-diphosphatase (PPGPPDP), EC 3.1.7.2
   H2O + Guanosine 3,5-bis(diphosphate) → GDP + Diphosphate  (cytosol)
   Genes: STBL196_RS0102400 or STBL196_RS0101905 or WP_000280498.1
   MetaNetX MNXR69771

49. Inosine hydrolase (INSH), EC 3.2.2.8
   H2O + Inosine → Hypoxanthine + D-ribose  (cytosol)
   Genes: STBL196_RS0104135
   MetaNetX MNXR69281

50. Nucleoside-Diphosphate Kinase (ATP:GDP) (NDPK1), EC 2.7.4.6
   ATP + GDP ⇌ ADP + GTP  (cytosol)
   Genes: STBL196_RS0105330 or WP_000963846.1
   Rhea 27689; KEGG R00330; MetaNetX MNXR96119

51. Nucleoside-Diphosphate Kinase (ATP:DIDP) (NDPK10), EC 2.7.4.6
   ATP + dIDP ⇌ ADP + dITP(4-)  (cytosol)
   Genes: WP_000963846.1
   Rhea 30942; KEGG R03530; MetaNetX MNXR101934

52. ATP:nucleoside-phosphate phosphotransferase (NPPH)
   ATP + Nucleoside phosphate ⇌ ADP + Nucleoside diphosphate  (cytosol)
   Genes: STBL196_RS0101915 or WP_000046966.1

53. 5-Nucleotidase (dAMP) (NTD6), EC 3.1.3.5, 3.1.3.89
   dAMP(2-) + H2O → 2-deoxyadenosine + phosphate  (cytosol)
   Genes: STBL196_RS0104045 or STBL196_RS0111190
   Rhea 29374; KEGG R02088; MetaNetX MNXR102036

54. Deoxyadenosine Deaminase (DADA), EC 3.5.4.4
   2-deoxyadenosine + H2O + H+ → Deoxyinosine + Ammonium  (cytosol)
   Genes: WP_000565566.1 or STBL196_RS0103540
   Rhea 28193; KEGG R02556; MetaNetX MNXR97076

55. 5-Nucleotidase (AMP) (NTD7), EC 3.1.3.5
   AMP + H2O → Adenosine + phosphate  (cytosol)
   Genes: STBL196_RS0104045 or STBL196_RS0111190
   Rhea 29378; KEGG R00183; MetaNetX MNXR102037

56. Adenosine Kinase (ADNK1), EC 2.7.1.20, 2.7.1.74
   Adenosine + ATP → ADP + AMP + H+  (cytosol)
   Genes: WP_001270913.1 or STBL196_RS0105540
   Rhea 20827; KEGG R00185; MetaNetX MNXR95456

57. 5-Nucleotidase (dGMP) (NTD8), EC 3.1.3.5, 3.1.3.89
   dGMP + H2O → Deoxyguanosine + phosphate  (cytosol)
   Genes: STBL196_RS0104045 or STBL196_RS0111190
   Rhea 29382; KEGG R01968; MetaNetX MNXR102038

58. 3, 5-Cyclic-Nucleotide Phosphodiesterase (PDE4), EC 3.1.4.17, 3.1.4.35
   3,5-cyclic GMP(1-) + H2O → GMP + H+  (cytosol)
   Genes: STBL196_RS0120015
   Rhea 16960; KEGG R01234; MetaNetX MNXR100078

59. Guanylate Kinase (GMP:ATP) (GK1), EC 2.7.4.8
   ATP + GMP ⇌ ADP + GDP  (cytosol)
   Genes: (STBL196_RS0101915 or WP_000046966.1) or (WP_000046966.1 or STBL196_RS0101915)
   Rhea 20783; KEGG R00332; MetaNetX MNXR100144

60. guanylate kinase (GMPdATP) (GK2), EC 2.7.4.8
   dATP + GMP ⇌ dADP + GDP  (cytosol)
   Genes: WP_000046966.1 or STBL196_RS0101915
   MetaNetX MNXR69139

61. adenylate kinase (dATP) (ADK7)
   AMP + dATP ⇌ ADP + dADP  (cytosol)
   Genes: 1156917.3.4214_17.peg

62. Nucleoside-Diphosphate Kinase (ATP:dADP) (NDPK8), EC 2.7.4.6
   ATP + dADP ⇌ ADP + dATP  (cytosol)
   Genes: STBL196_RS0105330 or WP_000963846.1
   Rhea 27677; KEGG R01137; MetaNetX MNXR101940

63. ATP:AMP Phosphotransferase Ec:2.7.4.11 (r0345)
   ATP + dAMP(2-) ⇌ ADP + dADP  (cytosol)
   Genes: WP_001220237.1 or STBL196_RS0121065
   MetaNetX MNXR68634

64. GMP Reductase (GMPR), EC 1.7.1.7
   GMP + 2 H+ + NADPH → IMP + NADP+ + Ammonium  (cytosol)
   Genes: 1156917.3.1133.peg
   Rhea 17188; KEGG R01134; MetaNetX MNXR100382

65. Adenylosuccinate Synthase (ADSS), EC 6.3.4.4
   L-aspartate + GTP + IMP → N6-(1,2-Dicarboxyethyl)-AMP + GDP + 2 H+ + phosphate  (cytosol)
   Genes: 1156917.3.1596.peg
   Rhea 15756; KEGG R01135; MetaNetX MNXR95495

66. IMP Dehydrogenase (IMPD), EC 1.1.1.205
   H2O + IMP + NAD+ → H+ + NADH + Xanthosine 5-phosphate  (cytosol)
   Genes: 1156917.3.4344_19.peg
   Rhea 11711; KEGG R01130; MetaNetX MNXR100830

67. GMP Synthase (GMPS2), EC 6.3.5.2
   ATP + L-glutamine + H2O + Xanthosine 5-phosphate → AMP + L-glutamate + GMP + 2 H+ + Diphosphate  (cytosol)
   Genes: 1156917.3.4345_17.peg
   Rhea 11683; KEGG R01231; MetaNetX MNXR100384

68. 5-Nucleotidase (GMP) (NTD9), EC 3.1.3.5
   GMP + H2O → Guanosine + phosphate  (cytosol)
   Genes: STBL196_RS0111190 or STBL196_RS0104045
   Rhea 27717; KEGG R01227; MetaNetX MNXR100381

69. Guanosine ribohydrolase (GNNUC), EC 3.2.2.1
   Guanosine + H2O → Guanine + D-ribose  (cytosol)
   Genes: STBL196_RS0104135
   MetaNetX MNXR69180

70. guanosine kinase (GSNK), EC 2.7.1.73
   ATP + Guanosine → ADP + GMP + H+  (cytosol)
   Genes: STBL196_RS0121080
   MetaNetX MNXR2817

71. Guanosine Aminohydrolase (r1384), EC 3.5.4.15
   Guanosine + H2O + H+ ⇌ Ammonium + xanthosine  (cytosol)
   Genes: STBL196_RS0111795
   KEGG R02145; MetaNetX MNXR105466

72. Xanthosine hydrolase (XTSNH), EC 3.2.2.8
   H2O + xanthosine → D-ribose + Xanthine  (cytosol)
   Genes: STBL196_RS0104135
   MetaNetX MNXR70077

73. 5-Nucleotidase (XMP) (NTD10), EC 3.1.3.5
   H2O + Xanthosine 5-phosphate → phosphate + xanthosine  (cytosol)
   Genes: STBL196_RS0111190 or STBL196_RS0104045
   Rhea 28533; KEGG R02719; MetaNetX MNXR102029

74. Ribonucleoside-Diphosphate Reductase (ADP) (RNDR1), EC 1.17.4.1
   ADP + Reduced thioredoxin → dADP + H2O + Oxidized thioredoxin  (cytosol)
   Genes: STBL196_RS0121205 or (STBL196_RS0122040 and STBL196_RS0122030 and STBL196_RS0122035) or STBL196_RS0121200
   KEGG R02017; MetaNetX MNXR104060

75. Ribonucleoside-Diphosphate Reductase (GDP) (RNDR2), EC 1.17.4.1
   GDP + Reduced thioredoxin → dGDP + H2O + Oxidized thioredoxin  (cytosol)
   Genes: STBL196_RS0121205 or (STBL196_RS0122030 and STBL196_RS0122040 and STBL196_RS0122035) or STBL196_RS0121200
   KEGG R02019; MetaNetX MNXR104062

76. Ribonucleoside-Diphosphate Reductase (UDP) (RNDR4), EC 1.17.4.1
   Reduced thioredoxin + UDP → dUDP + H2O + Oxidized thioredoxin  (cytosol)
   Genes: STBL196_RS0121205 or (STBL196_RS0122040 and STBL196_RS0122030 and STBL196_RS0122035) or STBL196_RS0121200
   KEGG R02018; MetaNetX MNXR104066

77. ribonucleoside-triphosphate reductase (ATP) (RNTR1), EC 1.17.4.2
   ATP + Reduced thioredoxin → dATP + H2O + Oxidized thioredoxin  (cytosol)
   Genes: STBL196_RS0100530
   KEGG R02014; MetaNetX MNXR104070

78. ribonucleoside-triphosphate reductase (GTP) (RNTR2), EC 1.17.4.2
   GTP + Reduced thioredoxin → dGTP + H2O + Oxidized thioredoxin  (cytosol)
   Genes: STBL196_RS0100530
   KEGG R02020; MetaNetX MNXR104073

79. Sulfate Adenylyltransferase (SADT), EC 2.7.7.4
   ATP + H+ + sulfate → 5-adenylyl sulfate(2-) + Diphosphate  (cytosol)
   Genes: 1156917.3.523_10.peg or 1156917.3.524_9.peg
   KEGG R00529; MetaNetX MNXR104240

80. Adenylyl-Sulfate Kinase (ADSK), EC 2.7.1.25
   5-adenylyl sulfate(2-) + ATP → ADP + H+ + Phosphoadenosine phosphosulfate  (cytosol)
   Genes: 1156917.3.525.peg
   Rhea 24155; KEGG R00509; MetaNetX MNXR95159

81. Thymidine Kinase (ATP:Thymidine) (TMDK1), EC 2.7.1.145, 2.7.1.21
   ATP + Thymidine → ADP + dTMP + H+  (cytosol)
   Genes: (WP_000068097.1 or STBL196_RS0123460) or WP_001173663.1
   KEGG R01567; MetaNetX MNXR104885

82. UMP Kinase (UMPK), EC 2.7.4.14, 2.7.4.22, 2.7.4.4
   ATP + UMP ⇌ ADP + UDP  (cytosol)
   Genes: (STBL196_RS0121065 or WP_001220237.1) or (STBL196_RS0101915 or WP_000046966.1)
   KEGG R00158; MetaNetX MNXR105118

83. ITPcytidine 5-phosphotransferase (CYTDK3), EC 2.7.4.14
   Cytidine + ITP(3-) → CMP + H+ + IDP(3-)  (cytosol)
   Genes: (STBL196_RS0113185 or WP_000125007.1) or (STBL196_RS0102300 or WP_001763972.1)
   MetaNetX MNXR73711

84. Nucleoside-Diphosphate Kinase (ATP:IDP) (NDPK9), EC 2.7.4.6
   ATP + IDP(3-) ⇌ ADP + ITP(3-)  (cytosol)
   Genes: STBL196_RS0105330 or WP_000963846.1
   Rhea 30350; KEGG R00722; MetaNetX MNXR101941

Genes: STBL196_RS0107665, WP_000589381.1, 1156917.3.4214_17.peg, STBL196_RS0121065, WP_001220237.1, WP_000281718.1, STBL196_RS0100590, STBL196_RS0103010, WP_001270913.1, STBL196_RS0105540, STBL196_RS0120025, 1156917.3.525.peg, 1156917.3.1596.peg, WP_000428186.1, STBL196_RS0120875, STBL196_RS0117170, STBL196_RS0107660, STBL196_RS0120015, STBL196_RS0102465, WP_000207645.1, STBL196_RS0108290, STBL196_RS0115075, WP_000132082.1, WP_001763972.1, STBL196_RS0102300, STBL196_RS0113185, WP_000125007.1, WP_000565566.1, STBL196_RS0103540, WP_001234783.1, STBL196_RS0115080, WP_000046966.1, STBL196_RS0101915, WP_000535399.1, STBL196_RS0114930, STBL196_RS0123460, WP_000068097.1, WP_001173663.1, STBL196_RS0103745, WP_001119752.1, WP_000224864.1, 1156917.3.1133.peg, 1156917.3.4345_17.peg, STBL196_RS0104135, STBL196_RS0121080, WP_001089447.1, STBL196_RS0122380, 1156917.3.4344_19.peg, STBL196_RS0105330, WP_000963846.1, 1156917.3.1087_16.peg, STBL196_RS0111190, STBL196_RS0104045, WP_000146450.1, STBL196_RS0102400, STBL196_RS0101905, WP_000280498.1, STBL196_RS0119170, STBL196_RS0121205, STBL196_RS0122040, STBL196_RS0122030, STBL196_RS0122035, STBL196_RS0121200, STBL196_RS0100530, 1156917.3.523_10.peg, 1156917.3.524_9.peg, 1156917.3.3612_20.peg, STBL196_RS0111795